Methane metabolism in Ligilactobacillus agilis
Subsystem of Lactobacillus agilis strain UMNLA3 (Tjmoutinho/Lactobacillus), a genome-scale metabolic model of Ligilactobacillus agilis. It holds 3 reactions and 6 genes.
The model file names no subsystems; reactions are grouped by the subsystem or pathway that their identifiers have in BiGG, VMH, KEGG or MetaCyc, so a group may be only a fragment of its pathway.

1. ATP:D-fructose-6-phosphate 1-phosphotransferase, EC 2.7.1.11
   ATP + D-fructose-6-phosphate <=> ADP + H+ + D-fructose-1,6-bisphosphate  (cytosol)
   Genes: 1601_._17_._peg_._1290 or (1601_._17_._peg_._1016 or 1601_._17_._peg_._97)

2. D-Fructose-1,6-bisphosphate 1-phosphohydrolase, EC 3.1.3.11
   H2O + D-fructose-1,6-bisphosphate => Phosphate + D-fructose-6-phosphate  (cytosol)
   Genes: 1601_._17_._peg_._2165 or 1601_._17_._peg_._2083

3. D-fructose-1,6-bisphosphate D-glyceraldehyde-3-phosphate-lyase (glycerone-phosphate-forming), EC 4.1.2.13
   D-fructose-1,6-bisphosphate <=> Glycerone-phosphate + Glyceraldehyde3-phosphate  (cytosol)
   Genes: 1601_._17_._peg_._699